One subsystem of Path2Models BMID000000141828, a genome-scale metabolic model of Dehalococcoides sp. (strain GT): 3 reactions and 8 genes.
The model assigns no subsystems; reactions are grouped by the KEGG pathway of their KEGG reaction, so a group may be only a fragment of its pathway. Arrows are two-way because the pipeline did not curate directions.

- H2O + L-glutamine zwitterion ⇌ NH4(+) + L-glutamate in the intracellular. L-Glutamine amidohydrolase (EC 1.4.1.13, 1.4.7.1, 3.5.1.2, 3.5.1.38, 4.3.3.6, 6.3.5.4, 6.3.5.5), encoded by DehalGT_0906 or DehalGT_1293 or MetaCyc_GHAK_37_MONOMER or MetaCyc_GHAK_944_MONOMER or MetaCyc_GHAK_978_MONOMER or MetaCyc_GHAK_979_MONOMER or MetaCyc_GHAK_945_MONOMER.
- H2O + NAD(+) + L-glutamate ⇌ H(+) + NADH(2-) + NH4(+) + 2-oxoglutarate in the intracellular. L-glutamate:NAD+ oxidoreductase (deaminating) (EC 1.4.1.2, 1.4.1.3, 1.4.1.4), encoded by DehalGT_0037.
- H2O + NADP(+) + L-glutamate ⇌ H(+) + NH4(+) + 2-oxoglutarate + NADPH in the intracellular. L-Glutamate:NADP+ oxidoreductase (deaminating) (EC 1.4.1.13, 1.4.1.2, 1.4.1.3, 1.4.1.4), encoded by DehalGT_0037 or MetaCyc_GHAK_37_MONOMER or MetaCyc_GHAK_944_MONOMER or MetaCyc_GHAK_945_MONOMER.

Subsystem: D-Glutamine and D-glutamate metabolism